pyrimidine deoxyribonucleotides de novo biosynthesis III in an organism or community that the file does not name
Subsystem of output_orthofinder_from_IAI1 (PaulineGHG/aucomana), a genome-scale metabolic model of an organism or community that the file does not name. It holds 7 reactions and 7 genes.

1. ribonucleoside diphosphate reductase 1 (CDPREDUCT-RXN)
   CDP + a reduced thioredoxin => dCDP + an oxidized thioredoxin + H2O  (cytosol)
   Genes: (CP000802_1_2801) or (CP000802_1_2365) or (CP000802_1_2802) or (CP000802_1_2364)

2. multifunctional nucleoside diphosphate kinase and apyrimidinic endonuclease and 3'-phosphodiesterase (DCDPKIN-RXN)
   dCDP + ATP => dCTP + ADP  (cytosol)
   Genes: CP000802_1_2656

3. thymidylate kinase (DTMPKI-RXN)
   ATP + dTMP => ADP + dTDP  (cytosol)
   Genes: CP000802_1_1215

4. multifunctional nucleoside diphosphate kinase and apyrimidinic endonuclease and 3'-phosphodiesterase (DTDPKIN-RXN)
   dTDP + ATP => dTTP + ADP  (cytosol)
   Genes: CP000802_1_2656

5. ribonucleoside diphosphate reductase 1 (UDPREDUCT-RXN)
   UDP + a reduced thioredoxin => dUDP + an oxidized thioredoxin + H2O  (cytosol)
   Genes: (CP000802_1_2801) or (CP000802_1_2365) or (CP000802_1_2802) or (CP000802_1_2364)

6. multifunctional nucleoside diphosphate kinase and apyrimidinic endonuclease and 3'-phosphodiesterase (DUDPKIN-RXN)
   dUDP + ATP => dUTP + ADP  (cytosol)
   Genes: CP000802_1_2656

7. deoxyuridinetriphosphatase (DUTP-PYROP-RXN)
   dUTP + H2O => H+ + dUMP + diphosphate  (cytosol)
   Genes: CP000802_1_3851